Biotin metabolism in an organism or community that the file does not name
Subsystem of workspaceFinalTests12thSep (franciscozorrilla/Chalmers-iGEM2018), a genome-scale metabolic model of an organism or community that the file does not name. It holds 7 reactions.

reaction | equation | compartment | EC | gene rule | PMID
HMR_7661 | biocytin + H2O -> biotin + lysine | system | 3.5.1.12 | - | -
HMR_7668 | ATP + biotin -> biotinyl-5-AMP + PPi | system | 6.3.4.9, 6.3.4.10, 6.3.4.11, 6.3.4.15 | - | -
HMR_7670 | apoC-lys + biotinyl-5-AMP -> AMP + apoC-lys_btn | system | 6.3.4.9, 6.3.4.10, 6.3.4.11, 6.3.4.15 | - | -
HMR_7671 | apoC-lys_btn + H2O -> m00185c + biocytin | system | 3.4.-.- | - | -
HMR_7669 | m00185c + lysine -> apoC-lys + H2O | system | - | - | -
HMR_7672 | apoC-lys_btn + ATP + HCO3- -> ADP + carboxybiotin-carboxyl-carrier + Pi | system | 6.3.4.14 | - | -
HMR_7673 | acetyl-CoA + carboxybiotin-carboxyl-carrier + H+ -> apoC-lys_btn + malonyl-CoA | system | 6.4.1.2 | - | -